Cardiolipin Biosynthesis CL(20:5(5Z,8Z,11Z,14Z,17Z)/18:4(6Z,9Z,12Z,15Z)/20:3(11Z,14Z,17Z)/16:1(9Z)) (SMP0244553)

Organism: Homo sapiens
Category: Metabolite Pathway / Metabolic

Reactions among these elements
1. Dihydroxyacetone phosphate + NADH => Glycerol 3-phosphate + NAD; catalyst: Glycerol-3-phosphate dehydrogenase [NAD(+)], cytoplasmic (GPD1)
2. Eicosapentaenoyl-CoA + Glycerol 3-phosphate => Coenzyme A + LysoPA(20:5(5Z,8Z,11Z,14Z,17Z)/0:0); catalyst: Glycerol-3-phosphate acyltransferase (GPAM)

Proteins
Glycerol-3-phosphate dehydrogenase [NAD(+)], cytoplasmic (GPD1, P21695); 1-Acyl-sn-glycerol-3-phosphate acyltransferase epsilon (AGPAT5, Q9NUQ2); Phosphatidate cytidylyltransferase 2 (CDS2, O95674); CDP-diacylglycerol--glycerol-3-phosphate 3-phosphatidyltransferase, mitochondrial (PGS1, Q32NB8); Phosphatidylglycerophosphatase and protein-tyrosine phosphatase 1 (PTPMT1, Q8WUK0); Cardiolipin synthase (CRLS1, Q9UJA2); Glycerol-3-phosphate acyltransferase

Genes in the diagram
GPAM

Metabolites
Coenzyme A; Cytidine monophosphate; Cytidine triphosphate; Dihydroxyacetone phosphate; Eicosapentaenoyl-CoA; Glycerol 3-phosphate; Hydrogen Ion; LysoPA(20:5(5Z,8Z,11Z,14Z,17Z)/0:0); NAD; NADH; PA(20:5(5Z,8Z,11Z,14Z,17Z)/18:4(6Z,9Z,12Z,15Z)); PG(16:0/16:0); Phosphate; Pyrophosphate; Stearidonoyl-CoA; Water

Summary
Cardiolipin (CL) is an important component of the inner mitochondrial membrane where it constitutes about 20% of the total lipid composition. It is essential for the optimal function of numerous enzymes that are involved in mitochondrial energy metabolism (Wikipedia). Cardiolipin biosynthesis occurs mainly in the mitochondria, but there also exists an alternative synthesis route for CDP-diacylglycerol that takes place in the endoplasmic reticulum. This second route may supplement this pathway. All membrane-localized enzymes are coloured dark green in the image. First, dihydroxyacetone phosphate (or glycerone phosphate) from glycolysis is used by the cytosolic enzyme glycerol-3-phosphate dehydrogenase [NAD(+)] to synthesize sn-glycerol 3-phosphate. Second, the mitochondrial outer membrane enzyme glycerol-3-phosphate acyltransferase esterifies an acyl-group to the sn-1 position of sn-glycerol 3-phosphate to form 1-acyl-sn-glycerol 3-phosphate (lysophosphatidic acid or LPA). Third, the enzyme 1-acyl-sn-glycerol-3-phosphate acyltransferase converts LPA into phosphatidic acid (PA or 1,2-diacyl-sn-glycerol 3-phosphate) by esterifying an acyl-group to the sn-2 position of the glycerol backbone. PA is then transferred to the inner mitochondrial membrane to continue cardiolipin synthesis. Fourth, magnesium-dependent phosphatidate cytidylyltransferase catalyzes the conversion of PA into CDP-diacylglycerol. Fifth, CDP-diacylglycerol--glycerol-3-phosphate 3-phosphatidyltransferase synthesizes phosphatidylglycerophosphate (PGP). Sixth, phosphatidylglycerophosphatase and protein-tyrosine phosphatase dephosphorylates PGP to form phosphatidylglycerol (PG). Last, cardiolipin synthase catalyzes the synthesis of cardiolipin by transferring a phosphatidyl group from a second CDP-diacylglycerol to PG. It requires a divalent metal cation cofactor.

References
PMID 16678169, PMID 21173190, PMID 22409430, PMID 16460752, PMID 24549054, PMID 7772607, PMID 14702039, PMID 17974005